Biosynthesis of secondary metabolites - Amycolatopsis keratiniphila (part 2 of 3)
KEGG pathway aoi01110
Organism: Amycolatopsis keratiniphila (Prokaryotes > Bacteria > Actinomycetota > Amycolatopsis)
Derived from the reference map by orthology, which does not show that the pathway is active here.

dTDP-L-megosamine biosynthesis (module M00800, partly present):
5. dTDP-3-N,N-dimethylamino-4-oxo-2,3,6-trideoxy-L-allose <=> dTDP-L-megosamine. Reaction R11047. No gene is listed for this step.

Ergothioneine biosynthesis, bacteria, histidine => ergothioneine (module M01062, partly present):
1. L-Glutamate + L-Cysteine => gamma-L-Glutamyl-L-cysteine. ATP + L-Glutamate + L-Cysteine <=> ADP + Orthophosphate + gamma-L-Glutamyl-L-cysteine (R00894, EC 6.3.2.2). Catalysed by glutamate---cysteine ligase: gshA (AORI_3752).
2. New starting compound: L-Histidine => Hercynine. L-Histidine + 3 S-Adenosyl-L-methionine + H+ <=> Hercynine + 3 S-Adenosyl-L-homocysteine (R01169, EC 2.1.1.44). Catalysed by L-histidine Nalpha-methyltransferase: AORI_3755.
3. gamma-L-Glutamyl-L-cysteine + Hercynine => gamma-L-Glutamyl-S-(hercyn-2-yl)-L-cysteine S-oxide. Hercynine + gamma-L-Glutamyl-L-cysteine + Oxygen <=> gamma-L-Glutamyl-S-(hercyn-2-yl)-L-cysteine S-oxide + H2O (R11013, EC 1.14.99.50). Catalysed by gamma-glutamyl hercynylcysteine S-oxide synthase: AORI_3753.
4. gamma-L-Glutamyl-S-(hercyn-2-yl)-L-cysteine S-oxide => S-(Hercyn-2-yl)-L-cysteine S-oxide. gamma-L-Glutamyl-S-(hercyn-2-yl)-L-cysteine S-oxide + H2O <=> S-(Hercyn-2-yl)-L-cysteine S-oxide + L-Glutamate (R11021, EC 3.5.1.118). Catalysed by gamma-glutamyl hercynylcysteine S-oxide hydrolase: AORI_3754.
5. S-(Hercyn-2-yl)-L-cysteine S-oxide => Ergothioneine. Reaction R11023. No gene is listed for this step.

Zeaxanthin biosynthesis, lycopene => beta-carotene => zeaxanthin (module M01045, partly present):
1. Lycopene <=> gamma-Carotene (R05341, EC 5.5.1.19). Catalysed by lycopene beta-cyclase: lcyB (AORI_2833).
2. gamma-Carotene <=> beta-Carotene (R03824, EC 5.5.1.19). Catalysed by lycopene beta-cyclase: lcyB.
3. beta-Carotene <=> beta-Cryptoxanthin. Reaction R07558. No gene is listed for this step.
4. beta-Cryptoxanthin <=> Zeaxanthin. Reaction R07559. No gene is listed for this step.

Further reactions:
7,9,12-Octaketide intermediate 3 <=> Octaketide bicyclic intermediate. 7,9,12-Octaketide intermediate 3 <=> Octaketide bicyclic intermediate + H2O (R09305, EC 4.-.-.-). Catalysed by cyclase: AORI_0413, AORI_1562.
OPC8-CoA <=> trans-2-Enoyl-OPC8-CoA. OPC8-CoA + FAD <=> trans-2-Enoyl-OPC8-CoA + FADH2 (R07888, EC 1.3.3.6). Catalysed by acyl-CoA oxidase: AORI_6907.
3-Oxo-OPC8-CoA <=> OPC6-CoA. OPC6-CoA + Acetyl-CoA <=> CoA + 3-Oxo-OPC8-CoA (R07891, EC 2.3.1.16). Catalysed by acetyl-CoA acyltransferase: atoB (AORI_2503), atoB (AORI_2527), ltp1 (AORI_1284), fadA (AORI_2618), fadA (AORI_3879).
OPC6-CoA <=> trans-2-Enoyl-OPC6-CoA. OPC6-CoA + FAD <=> trans-2-Enoyl-OPC6-CoA + FADH2 (R07892, EC 1.3.3.6). Catalysed by acyl-CoA oxidase: AORI_6907.
3-Oxo-OPC6-CoA <=> OPC4-CoA. OPC4-CoA + Acetyl-CoA <=> CoA + 3-Oxo-OPC6-CoA (R07895, EC 2.3.1.16). Catalysed by acetyl-CoA acyltransferase: atoB, ltp1, fadA.
OPC4-CoA <=> trans-2-Enoyl-OPC4-CoA. OPC4-CoA + FAD <=> trans-2-Enoyl-OPC4-CoA + FADH2 (R07896, EC 1.3.3.6). Catalysed by acyl-CoA oxidase: AORI_6907.
3-Oxo-OPC4-CoA <=> (+)-7-Isojasmonic acid CoA. (+)-7-Isojasmonic acid CoA + Acetyl-CoA <=> CoA + 3-Oxo-OPC4-CoA (R07899, EC 2.3.1.16). Catalysed by acetyl-CoA acyltransferase: atoB, ltp1, fadA.
Acetyl-CoA <=> Acetoacetyl-CoA. 2 Acetyl-CoA <=> CoA + Acetoacetyl-CoA (R00238, EC 2.3.1.16, 2.3.1.9). Catalysed by acetyl-CoA C-acetyltransferase: atoB, atoB (AORI_2531), atoB (AORI_6354), atoB (AORI_6613), atoB (AORI_6727), atoB (AORI_6933), atoB (AORI_7976); acetyl-CoA acyltransferase: atoB, ltp1, fadA.
2-Phosphoglycolate <=> Glycolate. 2-Phosphoglycolate + H2O <=> Glycolate + Orthophosphate (R01334, EC 3.1.3.18). Catalysed by phosphoglycolate phosphatase: AORI_5831, gph (AORI_7280).
Glycolate + Oxygen <=> Glyoxylate + Hydrogen peroxide (R00475, EC 1.1.3.15). Catalysed by glycolate dehydrogenase FAD-linked subunit: glcD (AORI_6716), glcD (AORI_7863).
Hydrogen peroxide <=> Oxygen. 2 Hydrogen peroxide <=> Oxygen + 2 H2O (R00009, EC 1.11.1.6). Catalysed by catalase: katE (AORI_3171), katE (AORI_7648).
Glyoxylate + L-Glutamate <=> 2-Oxoglutarate + Glycine. Glycine + 2-Oxoglutarate <=> Glyoxylate + L-Glutamate (R00372, EC 2.6.1.-). Catalysed by 2-aminoadipate transaminase: AORI_3523, AORI_5339, AORI_8111.
Glycine <=> L-Serine. 5,10-Methylenetetrahydrofolate + Glycine + H2O <=> Tetrahydrofolate + L-Serine (R00945, EC 2.1.2.1). Catalysed by glycine hydroxymethyltransferase: glyA (AORI_6059), glyA (AORI_7527).
Hydroxypyruvate <=> D-Glycerate. D-Glycerate + NAD+ <=> Hydroxypyruvate + NADH + H+ (R01388, EC 1.1.1.26). Catalysed by glyoxylate reductase: AORI_6028.
Glycine <=> Ammonia. Glycine + Tetrahydrofolate + NAD+ <=> 5,10-Methylenetetrahydrofolate + Ammonia + CO2 + NADH + H+ (R01221, EC 1.4.1.27). Catalysed by glycine cleavage system P protein (glycine dehydrogenase): gcvP (AORI_3735), gcvP (AORI_6062); dihydrolipoyl dehydrogenase: pdhD (AORI_1783), pdhD (AORI_5758); glycine cleavage system T protein (aminomethyltransferase): gcvT (AORI_6061); glycine cleavage system H protein: gcvH (AORI_3729), gcvH (AORI_6060).
alpha-D-Sedoheptulopyranose 7-phosphate <=> 2-epi-5-epi-Valiolone. alpha-D-Sedoheptulopyranose 7-phosphate <=> 2-epi-5-epi-Valiolone + Orthophosphate (R10937, EC 4.2.3.152). Catalysed by 2-epi-5-epi-valiolone synthase: aroB (AORI_5447).
2-Methoxy-6-all-trans-polyprenyl-1,4-benzoquinol <=> 5-Methoxy-2-methyl-3-(all-trans-polyprenyl)benzene-1,4-diol. S-Adenosyl-L-methionine + 2-Methoxy-6-all-trans-polyprenyl-1,4-benzoquinol <=> S-Adenosyl-L-homocysteine + 5-Methoxy-2-methyl-3-(all-trans-polyprenyl)benzene-1,4-diol (R09737, EC 2.1.1.201). Catalysed by demethylmenaquinone methyltransferase / 2-methoxy-6-polyprenyl-1,4-benzoquinol methylase: ubiE.
3,4-Dihydroxy-L-phenylalanine <=> 4,5-seco-Dopa. 3,4-Dihydroxy-L-phenylalanine + Oxygen <=> 4,5-seco-Dopa (R08836, EC 1.13.11.-). Catalysed by 4,5-DOPA dioxygenase extradiol: AORI_8063.
D-Fructose 6-phosphate <=> D-Mannose 6-phosphate. D-Mannose 6-phosphate <=> D-Fructose 6-phosphate (R00772, EC 5.3.1.8). Catalysed by mannose-6-phosphate isomerase: manA (AORI_6337), manA (AORI_6823).
D-Mannose 6-phosphate <=> D-Mannose 1-phosphate (R01818, EC 5.4.2.8). Catalysed by phosphomannomutase: manB (AORI_0903), manB (AORI_6826).
L-Galactose <=> L-Galactono-1,4-lactone. L-Galactose + NAD+ <=> L-Galactono-1,4-lactone + NADH + H+ (R07675, EC 1.1.1.122). Catalysed by D-threo-aldose 1-dehydrogenase: AORI_3217, AORI_6037.
Glycine <=> 5-Aminolevulinate. Succinyl-CoA + Glycine <=> 5-Aminolevulinate + CoA + CO2 (R00830, EC 2.3.1.37). Catalysed by 5-aminolevulinate synthase: AORI_2942.
Anthranilate <=> Anthraniloyl-CoA. ATP + Anthranilate + CoA <=> AMP + Diphosphate + Anthraniloyl-CoA (R00982, EC 6.2.1.32). Catalysed by 2-aminobenzoate-CoA ligase: abmG (AORI_3474).
Anthraniloyl-CoA <=> 2-Methylquinolin-4-ol. Anthraniloyl-CoA + 2 Malonyl-CoA <=> 2-Methylquinolin-4-ol + 3 CO2 + 3 CoA (R12049, EC 2.3.1.-). Catalysed by acyl carrier protein: acpP (AORI_0715), acpP (AORI_3017), acpP (AORI_3315), acpP (AORI_4851), acpP (AORI_5807), AORI_6608.
Indoleglycerol phosphate <=> Indole. Indoleglycerol phosphate <=> Indole + D-Glyceraldehyde 3-phosphate (R02340, EC 4.2.1.20). Catalysed by tryptophan synthase alpha chain: trpA; tryptophan synthase beta chain: trpB; tryptophan synthase beta chain: trpB.
L-Methionine <=> S-Adenosyl-L-methionine. Orthophosphate + Diphosphate + S-Adenosyl-L-methionine <=> ATP + L-Methionine + H2O (R00177, EC 2.5.1.6). Catalysed by S-adenosylmethionine synthetase: metK (AORI_2751).
L-4-Hydroxyphenylglycine + L-Arginine + L-Serine <=> Nocardicin G. 5 ATP + 3 L-4-Hydroxyphenylglycine + L-Arginine + L-Serine + H2O <=> 5 AMP + 5 Diphosphate + Nocardicin G + L-4-Hydroxyphenylglycyl-L-arginine (R10880). Catalysed by MbtH protein: mbtH (AORI_1481), mbtH (AORI_3676), mbtH (AORI_4539), mbtH (AORI_4675).
O-Phospho-L-serine <=> N-[(2S)-2-Amino-2-carboxyethyl]-L-glutamate. O-Phospho-L-serine + L-Glutamate <=> N-[(2S)-2-Amino-2-carboxyethyl]-L-glutamate + Orthophosphate (R11705, EC 2.5.1.140). Catalysed by N-(2-amino-2-carboxyethyl)-L-glutamate synthase: cysK (AORI_4007).
Amylose <=> Starch (R02110, EC 2.4.1.18). Catalysed by 1,4-alpha-glucan branching enzyme: AORI_6271.
dTDP-3-methyl-4-oxo-2,6-dideoxy-D-glucose <=> dTDP-3-methyl-4-oxo-2,6-dideoxy-L-allose (R08934, EC 5.1.3.-). Catalysed by 5-epimerase: rfbC.
dTDP-4-oxo-2,6-dideoxy-D-allose <=> dTDP-4-oxo-2,6-dideoxy-L-mannose (R06433, EC 5.1.3.-). Catalysed by 5-epimerase: rfbC.
(S)-beta-Tyrosyl-[pcp] <=> (S)-3-Chloro-beta-tyrosyl-[pcp]. (S)-beta-Tyrosyl-[pcp] + FADH2 + Cl- + Oxygen + H+ <=> (S)-3-Chloro-beta-tyrosyl-[pcp] + FAD + 2 H2O (R11368, EC 1.14.19.-). Catalysed by FAD-dependent halogenase: AORI_1485, AORI_5364; flavin reductase: AORI_1842.
dTDP-3-oxo-4,6-dideoxy-D-glucose <=> dTDP-3-amino-3,4,6-trideoxy-D-glucose. dTDP-3-oxo-4,6-dideoxy-D-glucose + L-Glutamate <=> dTDP-3-amino-3,4,6-trideoxy-D-glucose + 2-Oxoglutarate (R06426, EC 2.6.1.106). Catalysed by dTDP-3-amino-2,3,6-trideoxy-4-keto-D-glucose/dTDP-3-amino-3,4,6-trideoxy-alpha-D-glucose/dTDP-2,6-dideoxy-D-kanosamine transaminase: AORI_1500.
dTDP-3-oxo-2,6-dideoxy-D-glucose <=> dTDP-2,6-dideoxy-D-kanosamine (R08928). Catalysed by dTDP-3-amino-2,3,6-trideoxy-4-keto-D-glucose/dTDP-3-amino-3,4,6-trideoxy-alpha-D-glucose/dTDP-2,6-dideoxy-D-kanosamine transaminase: AORI_1500.
delta-Carotene <=> alpha-Carotene (R06962, EC 5.5.1.19). Catalysed by lycopene beta-cyclase: lcyB.
Malonyl-CoA <=> 6-Methylsalicylate. Acetyl-CoA + 3 Malonyl-CoA + NADPH + H+ <=> 6-Methylsalicylate + 4 CoA + 3 CO2 + NADP+ + H2O (R07253, EC 2.3.1.165). Catalysed by 6-methylsalicylic acid synthase: ppsA (AORI_5397).
(R)-2-Aza-beta-tyrosyl-[pcp] <=> (R)-2-Aza-3-chloro-beta-tyrosyl-[pcp]. (R)-2-Aza-beta-tyrosyl-[pcp] + FADH2 + Cl- + Oxygen + H+ <=> (R)-2-Aza-3-chloro-beta-tyrosyl-[pcp] + FAD + 2 H2O (R11393, EC 1.14.19.-). Catalysed by FAD-dependent halogenase: AORI_1485, AORI_5364; flavin reductase: AORI_1842.
Fe-coproporphyrin III <=> Heme. Fe-coproporphyrin III + 2 Hydrogen peroxide <=> Heme + 2 CO2 + 4 H2O (R11522, EC 1.3.98.5). Catalysed by hydrogen peroxide-dependent heme synthase: AORI_2632.
L-Arogenate <=> L-Phenylalanine. L-Arogenate <=> L-Phenylalanine + H2O + CO2 (R00691, EC 4.2.1.51, 4.2.1.91). Catalysed by cyclohexadienyl dehydratase: AORI_7330; prephenate dehydratase: pheA.
O-Acetyl-L-serine + Hydrogen sulfide <=> L-Cysteine. O-Acetyl-L-serine + Hydrogen sulfide <=> L-Cysteine + Acetate (R00897, EC 2.5.1.47). Catalysed by cysteine synthase: cysK (AORI_0504).
3-Dehydroshikimate <=> 3,4-Dihydroxybenzoate. 3-Dehydroshikimate <=> 3,4-Dihydroxybenzoate + H2O (R01627, EC 4.2.1.118). Catalysed by 3-dehydroshikimate dehydratase: hppD (AORI_3514).
trans,trans-Farnesyl diphosphate <=> di-trans,poly-cis-Undecaprenyl diphosphate. trans,trans-Farnesyl diphosphate + 8 Isopentenyl diphosphate <=> di-trans,poly-cis-Undecaprenyl diphosphate + 8 Diphosphate (R06447, EC 2.5.1.31). Catalysed by undecaprenyl diphosphate synthase: uppS (AORI_2089).
trans,trans-Farnesyl diphosphate <=> (1E,4S,5E,7R)-Germacra-1(10),5-dien-11-ol. trans,trans-Farnesyl diphosphate + H2O <=> (1E,4S,5E,7R)-Germacra-1(10),5-dien-11-ol + Diphosphate (R07647, EC 4.2.3.22). Catalysed by germacradienol/geosmin synthase: AORI_7417.
(1E,4S,5E,7R)-Germacra-1(10),5-dien-11-ol <=> Geosmin. (1E,4S,5E,7R)-Germacra-1(10),5-dien-11-ol + H2O <=> Geosmin + Acetone (R09487, EC 4.1.99.16). Catalysed by germacradienol/geosmin synthase: AORI_7417.
Acyl-carrier protein + Malonyl-CoA <=> Malonyl-[acyl-carrier protein]. Malonyl-CoA + Acyl-carrier protein <=> CoA + Malonyl-[acyl-carrier protein] (R01626, EC 2.3.1.39). Catalysed by [acyl-carrier-protein] S-malonyltransferase: AORI_2951, fabD (AORI_5805).
Ultra-long-chain mono-unsaturated 3-oxo-fatty acyl-[acyl-carrier protein] <=> Ultra-long-chain mono-unsaturated (3R)-3-hydroxyacyl-[acyl-carrier protein]. Ultra-long-chain mono-unsaturated (3R)-3-hydroxyacyl-[acyl-carrier protein] + NADP+ <=> Ultra-long-chain mono-unsaturated 3-oxo-fatty acyl-[acyl-carrier protein] + NADPH + H+ (R13267, EC 1.1.1.-). Catalysed by meromycolic acid 3-oxoacyl-[acyl-carrier protein] reductase: fabG (AORI_3780).
Ultra-long-chain mono-unsaturated trans-2-enoyl-[acyl-carrier protein] <=> Ultra-long-chain mono-unsaturated acyl-[acyl-carrier protein]. Ultra-long-chain mono-unsaturated acyl-[acyl-carrier protein] + NAD+ <=> Ultra-long-chain mono-unsaturated trans-2-enoyl-[acyl-carrier protein] + NADH + H+ (R13269, EC 1.3.1.118). Catalysed by meromycolic acid enoyl-[acyl-carrier protein] reductase: fabI (AORI_3781).
Ultra-long-chain di-unsaturated 3-oxo-fatty acyl-[acyl-carrier protein] <=> Ultra-long-chain di-unsaturated (3R)-3-hydroxyacyl-[acyl-carrier protein]. Ultra-long-chain di-unsaturated (3R)-3-hydroxyacyl-[acyl-carrier protein] + NADP+ <=> Ultra-long-chain di-unsaturated 3-oxo-fatty acyl-[acyl-carrier protein] + NADPH + H+ (R13271, EC 1.1.1.-). Catalysed by meromycolic acid 3-oxoacyl-[acyl-carrier protein] reductase: fabG.
Ultra-long-chain di-unsaturated trans-2-enoyl-[acyl-carrier protein] <=> Ultra-long-chain di-unsaturated acyl-[acyl-carrier protein]. Ultra-long-chain di-unsaturated acyl-[acyl-carrier protein] + NAD+ <=> Ultra-long-chain di-unsaturated trans-2-enoyl-[acyl-carrier protein] + NADH + H+ (R13273, EC 1.3.1.118). Catalysed by meromycolic acid enoyl-[acyl-carrier protein] reductase: fabI.
Malonyl-CoA <=> 3,5-Dihydroxyphenylacetyl-CoA. 4 Malonyl-CoA <=> 3,5-Dihydroxyphenylacetyl-CoA + 3 CoA + 4 CO2 + H2O (R06625, EC 2.3.1.246). Catalysed by 3,5-dihydroxyphenylacetyl-CoA synthase: bcsA (AORI_1502), bcsA (AORI_5330); isomerase DpgB: paaG (AORI_1503), paaG (AORI_5329); dehydration protein DpgD: caiD (AORI_1505).
3,5-Dihydroxyphenylacetyl-CoA <=> 3,5-Dihydroxyphenylglyoxylate. 3,5-Dihydroxyphenylacetyl-CoA + Oxygen <=> 3,5-Dihydroxyphenylglyoxylate + CoA (R06624, EC 1.13.11.80). Catalysed by (3,5-dihydroxyphenyl)acetyl-CoA 1,2-dioxygenase: AORI_1504, AORI_5328.
Acetyl-CoA <=> Malonyl-CoA. ATP + Acetyl-CoA + HCO3- <=> ADP + Orthophosphate + Malonyl-CoA (R00742, EC 6.4.1.2). Catalysed by acetyl-CoA/propionyl-CoA/long-chain acyl-CoA carboxylase, biotin carboxylase, biotin carboxyl carrier protein: bccA (AORI_0928).
Acetaldehyde <=> Acetate. Acetaldehyde + NAD+ + H2O <=> Acetate + NADH + H+ (R00710, EC 1.2.1.3). Catalysed by aldehyde dehydrogenase (NAD+): AORI_0884, betB (AORI_4056), AORI_4136.
Acetate <=> Acetyl-CoA. ATP + Acetate + CoA <=> AMP + Diphosphate + Acetyl-CoA (R00235, EC 6.2.1.1). Catalysed by acetyl-CoA synthetase: acs (AORI_3717), acs (AORI_4339), acs (AORI_7603).
Propanoyl-CoA + Acetyl-CoA <=> 2-Methylacetoacetyl-CoA. Propanoyl-CoA + Acetyl-CoA <=> CoA + 2-Methylacetoacetyl-CoA (R00927, EC 2.3.1.16). Catalysed by acetyl-CoA acyltransferase: atoB, ltp1, fadA.
cis-beta-D-Glucosyl-2-hydroxycinnamate <=> cis-2-Hydroxycinnamate. cis-beta-D-Glucosyl-2-hydroxycinnamate + H2O <=> cis-2-Hydroxycinnamate + D-Glucose (R04998, EC 3.2.1.21). Catalysed by beta-glucosidase: AORI_0933, AORI_4858; beta-glucosidase: bglB (AORI_0077), AORI_3871, bglB (AORI_4240), bglB (AORI_4325), bglB (AORI_5255), bglB (AORI_5473), bglB (AORI_7156).
Acetaldehyde <=> Acetate. Acetaldehyde + NADP+ + H2O <=> Acetate + NADPH + H+ (R00711, EC 1.2.1.-). Catalysed by aldehyde dehydrogenase: AORI_7063.
Malonyl-CoA <=> 3-Hydroxyhexadeca-4,6,8,10,12,14-hexaenoyl-[acp]. 8 Malonyl-CoA + 7 NADPH + 7 H+ + Acyl-carrier protein <=> 3-Hydroxyhexadeca-4,6,8,10,12,14-hexaenoyl-[acp] + 8 CoA + 8 CO2 + 6 H2O + 7 NADP+ (R11435). Catalysed by enediyne polyketide synthase: AORI_1840.
3-Hydroxyhexadeca-4,6,8,10,12,14-hexaenoyl-[acp] <=> 1,3,5,7,9,11,13-Pentadecaheptaene. 3-Hydroxyhexadeca-4,6,8,10,12,14-hexaenoyl-[acp] <=> 1,3,5,7,9,11,13-Pentadecaheptaene + CO2 + Acyl-carrier protein (R11436). Catalysed by enediyne core biosynthesis thioesterase: ybgC (AORI_1841).
Malonyl-CoA <=> Dodecanoyl-[acyl-carrier protein]. Malonyl-CoA + Acetyl-CoA <=> Dodecanoyl-[acyl-carrier protein] (R11671). Catalysed by 3-oxoacyl-[acyl-carrier protein] reductase: fabG (AORI_0215), fabG (AORI_1412), fabG (AORI_2501), fabG (AORI_2890), fabG (AORI_4159), fabG (AORI_4216), fabG (AORI_6611), fabG (AORI_7975), fabG (AORI_8082); [acyl-carrier-protein] S-malonyltransferase: AORI_2951, fabD.
L-Aspartate <=> Oxaloacetate. L-Aspartate + 2-Oxoglutarate <=> Oxaloacetate + L-Glutamate (R00355, EC 2.6.1.1). Catalysed by aspartate aminotransferase: aspB.
Phosphoenolpyruvate + Glycerone <=> Pyruvate + Glycerone phosphate (R01012, EC 2.7.1.121). Catalysed by phosphoenolpyruvate---glycerone phosphotransferase subunit DhaK: dhaK (AORI_6529).
Pyruvate <=> Phosphoenolpyruvate. ATP + Pyruvate + H2O <=> AMP + Phosphoenolpyruvate + Orthophosphate (R00199, EC 2.7.9.2). Catalysed by pyruvate, water dikinase: ppsA (AORI_4599).
Pyruvate <=> Phosphoenolpyruvate. ATP + Pyruvate <=> ADP + Phosphoenolpyruvate (R00200, EC 2.7.1.40). Catalysed by pyruvate kinase: pyk (AORI_2431).
Pyruvate <=> Acetyl-CoA. Pyruvate + CoA + NAD+ <=> Acetyl-CoA + CO2 + NADH + H+ (R00209, EC 1.2.1.104). Catalysed by pyruvate dehydrogenase E1 component: aceE (AORI_5800); dihydrolipoyl dehydrogenase: pdhD; pyruvate dehydrogenase E2 component (dihydrolipoyllysine-residue acetyltransferase): sucB (AORI_5759).
Pyruvate <=> Acetyl-CoA. 2 Reduced ferredoxin + Acetyl-CoA + CO2 + 2 H+ <=> 2 Oxidized ferredoxin + Pyruvate + CoA (R01196, EC 1.2.7.11). Catalysed by 2-oxoglutarate/2-oxoacid ferredoxin oxidoreductase subunit alpha: korA (AORI_0547); 2-oxoglutarate/2-oxoacid ferredoxin oxidoreductase subunit beta: korB (AORI_0546).
Oxaloacetate <=> Phosphoenolpyruvate. GTP + Oxaloacetate <=> GDP + Phosphoenolpyruvate + CO2 (R00431, EC 4.1.1.32). Catalysed by phosphoenolpyruvate carboxykinase (GTP): pckA (AORI_7998).
Oxaloacetate <=> Phosphoenolpyruvate. ITP + Oxaloacetate <=> IDP + Phosphoenolpyruvate + CO2 (R00726, EC 4.1.1.32). Catalysed by phosphoenolpyruvate carboxykinase (GTP): pckA.
Sinapyl alcohol <=> Syringyl lignin (R03919, EC 1.11.1.21). Catalysed by catalase-peroxidase: katG (AORI_4281), katG (AORI_6191).
Dopamine <=> 3,4-Dihydroxyphenylacetaldehyde. Dopamine + H2O + Oxygen <=> 3,4-Dihydroxyphenylacetaldehyde + Ammonia + Hydrogen peroxide (R04300, EC 1.4.3.21). Catalysed by primary-amine oxidase: tynA (AORI_3584).
3-(4-Hydroxyphenyl)pyruvate <=> (S)-4-Hydroxymandelate. 3-(4-Hydroxyphenyl)pyruvate + Oxygen <=> (S)-4-Hydroxymandelate + CO2 (R06632, EC 1.13.11.46). Catalysed by 4-hydroxymandelate synthase: hppD (AORI_1495).
(S)-4-Hydroxymandelate <=> 4-Hydroxyphenylglyoxylate. (S)-4-Hydroxymandelate + Oxygen <=> 4-Hydroxyphenylglyoxylate + Hydrogen peroxide (R06633, EC 1.1.3.46). Catalysed by 4-hydroxymandelate oxidase: glcD (AORI_1496).
4-Hydroxyphenylglyoxylate <=> L-4-Hydroxyphenylglycine. 4-Hydroxyphenylglyoxylate + L-Tyrosine <=> L-4-Hydroxyphenylglycine + 3-(4-Hydroxyphenyl)pyruvate (R06626, EC 2.6.1.103). Catalysed by (S)-3,5-dihydroxyphenylglycine transaminase: AORI_1491, AORI_5327.
L-Tyrosine <=> 3-(4-Hydroxyphenyl)pyruvate. L-Tyrosine + 2-Oxoglutarate <=> 3-(4-Hydroxyphenyl)pyruvate + L-Glutamate (R00734, EC 2.6.1.1, 2.6.1.9). Catalysed by aspartate aminotransferase: aspB; histidinol-phosphate aminotransferase: hisC.
L-Tyrosine <=> 3,4-Dihydroxy-L-phenylalanine. L-Tyrosine + Hydrogen peroxide <=> 3,4-Dihydroxy-L-phenylalanine + H2O (R12611, EC 1.11.2.6). Catalysed by L-tyrosine peroxygenase: AORI_5444.
Coniferyl alcohol <=> Guaiacyl lignin (R02596, EC 1.11.1.21). Catalysed by catalase-peroxidase: katG.
4-Coumaryl alcohol <=> p-Hydroxyphenyl lignin (R04007, EC 1.11.1.21). Catalysed by catalase-peroxidase: katG.
all-trans-Neurosporene <=> beta-Zeacarotene (R04801, EC 5.5.1.19). Catalysed by lycopene beta-cyclase: lcyB.
Isopentenyl diphosphate + Geranyl diphosphate <=> 2-cis,6-trans-Farnesyl diphosphate. Geranyl diphosphate + Isopentenyl diphosphate <=> 2-cis,6-trans-Farnesyl diphosphate + Diphosphate (R08528, EC 2.5.1.68). Catalysed by short-chain Z-isoprenyl diphosphate synthase: AORI_6902, AORI_7736.
Dimethylallyl diphosphate <=> tRNA containing 6-isopentenyladenosine. Dimethylallyl diphosphate + tRNA adenine <=> Diphosphate + tRNA containing 6-isopentenyladenosine (R01122, EC 2.5.1.75). Catalysed by tRNA dimethylallyltransferase: miaA (AORI_2353).
N6-(Delta2-Isopentenyl)-adenine <=> Adenine. N6-(Delta2-Isopentenyl)-adenine + H2O + Acceptor <=> Adenine + 3-Methyl-2-butenal + Reduced acceptor (R05708, EC 1.5.99.12). Catalysed by cytokinin dehydrogenase: AORI_3424.
Dimethylallyl diphosphate <=> 1-Hydroxy-2-methyl-2-butenyl 4-diphosphate. Dimethylallyl diphosphate + 2 Oxidized ferredoxin + H2O <=> 1-Hydroxy-2-methyl-2-butenyl 4-diphosphate + 2 Reduced ferredoxin + 2 H+ (R08210, EC 1.17.7.4). Catalysed by 4-hydroxy-3-methylbut-2-en-1-yl diphosphate reductase: lytB.
Menaquinone <=> Menaquinol. Menaquinone + H+ + NADH <=> Menaquinol + NAD+ (R02964, EC 1.6.5.2). Catalysed by NAD(P)H dehydrogenase (quinone): AORI_0944; NAD(P)H dehydrogenase (quinone): wrbA (AORI_2256).
6-Amino-6-deoxyfutalosine <=> Futalosine. 6-Amino-6-deoxyfutalosine + H2O <=> Futalosine + Ammonia (R10695, EC 3.5.4.40). Catalysed by aminodeoxyfutalosine deaminase: add (AORI_2275).
Isochorismate <=> (2S,3S)-2,3-Dihydro-2,3-dihydroxybenzoate. Isochorismate + H2O <=> (2S,3S)-2,3-Dihydro-2,3-dihydroxybenzoate + Pyruvate (R03037, EC 3.3.2.1). Catalysed by bifunctional isochorismate lyase / aryl carrier protein: entB (AORI_3540).
(2S,3S)-2,3-Dihydro-2,3-dihydroxybenzoate <=> 2,3-Dihydroxybenzoate. (2S,3S)-2,3-Dihydro-2,3-dihydroxybenzoate + NAD+ <=> 2,3-Dihydroxybenzoate + NADH + H+ (R01505, EC 1.3.1.28). Catalysed by 2,3-dihydro-2,3-dihydroxybenzoate dehydrogenase: entA (AORI_3537).
2,3-Dihydroxybenzoate <=> Enterochelin. 6 ATP + 3 2,3-Dihydroxybenzoate + 3 L-Serine <=> Enterochelin + 6 AMP + 6 Diphosphate (R07644, EC 6.3.2.14). Catalysed by bifunctional isochorismate lyase / aryl carrier protein: entB; 2,3-dihydroxybenzoate---[aryl-carrier protein] ligase: dhbE (AORI_3539).
Isochorismate <=> Salicylate. Isochorismate <=> Salicylate + Pyruvate (R06602, EC 4.2.99.21). Catalysed by salicylate synthetase: trpE (AORI_5432).
Phylloquinol <=> Phylloquinone. Phylloquinone + NADH + H+ <=> Phylloquinol + NAD+ (R03816, EC 1.6.5.2). Catalysed by NAD(P)H dehydrogenase (quinone): AORI_0944; NAD(P)H dehydrogenase (quinone): wrbA.
Diacetyl <=> (S)-Acetoin. Diacetyl + NADH + H+ <=> (S)-Acetoin + NAD+ (R09078, EC 1.1.1.304). Catalysed by meso-butanediol dehydrogenase / (S,S)-butanediol dehydrogenase / diacetyl reductase: AORI_3586.
L-Valine <=> 3-Methyl-2-oxobutanoic acid. L-Valine + H2O + NAD+ <=> 3-Methyl-2-oxobutanoic acid + Ammonia + NADH + H+ (R01434, EC 1.4.1.23). Catalysed by valine dehydrogenase (NAD+): AORI_1764.
2-Oxoglutarate <=> Succinyl-CoA. 2 Reduced ferredoxin + Succinyl-CoA + CO2 + 2 H+ <=> 2 Oxidized ferredoxin + 2-Oxoglutarate + CoA (R01197, EC 1.2.7.11, 1.2.7.3). Catalysed by 2-oxoglutarate/2-oxoacid ferredoxin oxidoreductase subunit alpha: korA; 2-oxoglutarate/2-oxoacid ferredoxin oxidoreductase subunit beta: korB.
2-Oxoglutarate <=> Succinyl-CoA. 2-Oxoglutarate + CoA + NAD+ <=> Succinyl-CoA + CO2 + NADH + H+ (R08549, EC 1.2.1.105). Catalysed by dihydrolipoyl dehydrogenase: pdhD; multifunctional 2-oxoglutarate metabolism enzyme: kgd (AORI_6764).
L-Glutamate <=> 2-Oxoglutarate. 2 L-Glutamate + NADP+ <=> L-Glutamine + 2-Oxoglutarate + NADPH + H+ (R00114, EC 1.4.1.13). Catalysed by glutamate synthase (NADPH) large chain: gltB (AORI_1700), gltB (AORI_5624); glutamate synthase (NADPH) small chain: gltD (AORI_1699), gltD (AORI_5623).
L-Glutamate <=> L-Glutamyl 5-phosphate. ATP + L-Glutamate <=> ADP + L-Glutamyl 5-phosphate (R00239, EC 2.7.2.11). Catalysed by glutamate 5-kinase: proB (AORI_2004).
L-Glutamate <=> N-Acetyl-L-glutamate. Acetyl-CoA + L-Glutamate <=> CoA + N-Acetyl-L-glutamate (R00259, EC 2.3.1.1). Catalysed by amino-acid N-acetyltransferase: argA (AORI_2263); glutamate N-acetyltransferase / amino-acid N-acetyltransferase: argJ (AORI_5058); N-acetylglutamate synthase: AORI_1011.
N-Acetyl-L-glutamate <=> N-Acetyl-L-glutamate 5-phosphate. ATP + N-Acetyl-L-glutamate <=> ADP + N-Acetyl-L-glutamate 5-phosphate (R02649, EC 2.7.2.8). Catalysed by acetylglutamate kinase: argB (AORI_5057).
L-Glutamate + L-Aspartate 4-semialdehyde <=> 2-Oxoglutarate + L-2,4-Diaminobutanoate (R06977, EC 2.6.1.76). Catalysed by diaminobutyrate-2-oxoglutarate transaminase: ectB (AORI_4034), ectB (AORI_7382).
Links L-2,4-Diaminobutanoate and 1,3-Diaminopropane. L-2,4-Diaminobutanoate <=> 1,3-Diaminopropane + CO2 (R07650, EC 4.1.1.86). Catalysed by L-2,4-diaminobutyrate decarboxylase: AORI_5494.
Uroporphyrinogen I <=> Coproporphyrinogen I. Uroporphyrinogen I <=> Coproporphyrinogen I + 4 CO2 (R04972, EC 4.1.1.37). Catalysed by uroporphyrinogen decarboxylase: hemE.
Coproporphyrinogen III <=> Coproporphyrin III. Coproporphyrinogen III + 3 Oxygen <=> Coproporphyrin III + 3 Hydrogen peroxide (R04178, EC 1.3.3.15). Catalysed by protoporphyrinogen/coproporphyrinogen III oxidase: hemY.
Protoporphyrin <=> Magnesium protoporphyrin. ATP + Protoporphyrin + Magnesium cation + H2O <=> ADP + Orthophosphate + Magnesium protoporphyrin + 2 H+ (R03877, EC 6.6.1.1). Catalysed by magnesium chelatase subunit D: chlD (AORI_1678); magnesium chelatase subunit I: chlI (AORI_3791).
Heme <=> Heme O. Heme + H2O + trans,trans-Farnesyl diphosphate <=> Heme O + Diphosphate (R07411, EC 2.5.1.141). Catalysed by heme o synthase: cyoE (AORI_2797).
Heme O <=> Heme A. Heme O + H2O + 2 Acceptor <=> Heme A + 2 Reduced acceptor (R07412, EC 1.17.99.9). Catalysed by heme a synthase: AORI_2806.
Heme <=> Biliverdin. Heme + 6 Reduced ferredoxin + 3 Oxygen + 6 H+ <=> Biliverdin + Fe2+ + CO + 6 Oxidized ferredoxin + 3 H2O (R11579, EC 1.14.15.20). Catalysed by heme oxygenase (biliverdin-producing, ferredoxin): hmuO (AORI_7263).
3-Phospho-D-glycerate <=> 3-Phospho-D-glyceroyl phosphate. ATP + 3-Phospho-D-glycerate <=> ADP + 3-Phospho-D-glyceroyl phosphate (R01512, EC 2.7.2.3). Catalysed by phosphoglycerate kinase: pgk (AORI_2786).
3-Phospho-D-glycerate <=> 3-Phosphonooxypyruvate. 3-Phospho-D-glycerate + NAD+ <=> 3-Phosphonooxypyruvate + NADH + H+ (R01513, EC 1.1.1.95). Catalysed by D-3-phosphoglycerate dehydrogenase / 2-oxoglutarate reductase: serA (AORI_6227), serA (AORI_7454).
L-Serine <=> Pyruvate. L-Serine <=> Pyruvate + Ammonia (R00220, EC 4.3.1.17, 4.3.1.19). Catalysed by L-serine dehydratase: sdaA (AORI_6057); threonine dehydratase: ilvA (AORI_6007), ilvA (AORI_6280), ilvA (AORI_7367), ilvA (AORI_7692).
L-Serine <=> O-Phospho-L-serine. O-Phospho-L-serine + H2O <=> L-Serine + Orthophosphate (R00582, EC 3.1.3.3). Catalysed by phosphoserine phosphatase: serB (AORI_6508).
O-Phospho-L-serine <=> 3-Phosphonooxypyruvate. O-Phospho-L-serine + 2-Oxoglutarate <=> 3-Phosphonooxypyruvate + L-Glutamate (R04173, EC 2.6.1.52). Catalysed by phosphoserine aminotransferase: serC (AORI_7247).
L-Serine <=> L-Cysteine. L-Serine + Hydrogen sulfide <=> L-Cysteine + H2O (R00891, EC 4.2.1.22). Catalysed by cystathionine beta-synthase: AORI_6195, AORI_6932.
L-Serine <=> L-Cystathionine. L-Serine + L-Homocysteine <=> L-Cystathionine + H2O (R01290, EC 4.2.1.22). Catalysed by cystathionine beta-synthase: AORI_6195, AORI_6932.
L-Homocysteine <=> L-Methionine. 5-Methyltetrahydrofolate + L-Homocysteine <=> Tetrahydrofolate + L-Methionine (R00946, EC 2.1.1.13). Catalysed by 5-methyltetrahydrofolate--homocysteine methyltransferase: metH (AORI_5872).
2-(2'-Methylthio)ethylmalic acid <=> 3-(2'-Methylthio)ethylmalic acid (R08620, EC 4.2.1.170). Catalysed by 3-isopropylmalate/(R)-2-methylmalate dehydratase large subunit: leuC.
2-Oxo-5-methylthiopentanoic acid <=> Homomethionine. 2-Oxo-5-methylthiopentanoic acid + L-Amino acid <=> Homomethionine + 2-Oxo acid (R08622, EC 2.6.1.-). Catalysed by branched-chain amino acid aminotransferase: ilvE.
L-Homocysteine <=> L-Methionine. 5-Methyltetrahydropteroyltri-L-glutamate + L-Homocysteine <=> Tetrahydropteroyltri-L-glutamate + L-Methionine (R04405, EC 2.1.1.14). Catalysed by 5-methyltetrahydropteroyltriglutamate--homocysteine methyltransferase: metE (AORI_2850).
D-Glycerate <=> 2-Phospho-D-glycerate. D-Glycerate + ATP <=> 2-Phospho-D-glycerate + ADP (R08572, EC 2.7.1.165). Catalysed by glycerate 2-kinase: glxK (AORI_1660), glxK (AORI_6029).
2-Phospho-D-glycerate <=> Phosphoenolpyruvate. 2-Phospho-D-glycerate <=> Phosphoenolpyruvate + H2O (R00658, EC 4.2.1.11). Catalysed by enolase 1/2/3: eno (AORI_6996).
2-Phospho-D-glycerate <=> 3-Phospho-D-glycerate (R01518, EC 5.4.2.11). Catalysed by 2,3-bisphosphoglycerate-dependent phosphoglycerate mutase: gpm (AORI_0463); 2,3-bisphosphoglycerate-dependent phosphoglycerate mutase: gpm (AORI_0166), gpm (AORI_5128), AORI_6953.
Ammonia <=> L-Glutamine. L-Glutamine + H2O <=> L-Glutamate + Ammonia (R00256, EC 3.5.1.2, 6.3.5.5). Catalysed by glutaminase: glsA (AORI_5196); carbamoyl-phosphate synthase large subunit: carB; carbamoyl-phosphate synthase small subunit: carA; phosphoribosylformylglycinamidine synthase subunit PurQ / glutaminase: purL (AORI_7792).
L-Proline <=> (S)-1-Pyrroline-5-carboxylate. L-Proline + NAD+ <=> (S)-1-Pyrroline-5-carboxylate + NADH + H+ (R01248, EC 1.5.1.2). Catalysed by pyrroline-5-carboxylate reductase: proC (AORI_0472), proC (AORI_3970).
L-Proline <=> (S)-1-Pyrroline-5-carboxylate. L-Proline + NADP+ <=> (S)-1-Pyrroline-5-carboxylate + NADPH + H+ (R01251, EC 1.5.1.2). Catalysed by pyrroline-5-carboxylate reductase: proC.
L-Proline <=> (S)-1-Pyrroline-5-carboxylate. L-Proline + Quinone <=> (S)-1-Pyrroline-5-carboxylate + Hydroquinone (R01253, EC 1.5.5.2). Catalysed by proline dehydrogenase: AORI_2648.
ATP + Glycerol <=> ADP + sn-Glycerol 3-phosphate (R00847, EC 2.7.1.30). Catalysed by glycerol kinase: glpK (AORI_0921), glpK (AORI_3994), glpK (AORI_4864), glpK (AORI_4867).
Links sn-Glycerol 3-phosphate and Glycerol. sn-Glycerol 3-phosphate + H2O <=> Glycerol + Orthophosphate (R00841, EC 3.1.3.21). Catalysed by glycerol-1-phosphatase: AORI_5046.
Links D-Glyceraldehyde and D-Glycerate. D-Glyceraldehyde + NAD+ + H2O <=> D-Glycerate + NADH + H+ (R01752, EC 1.2.1.3). Catalysed by aldehyde dehydrogenase (NAD+): AORI_0884, betB, AORI_4136.
Links Triacylglycerol and 1,2-Diacyl-sn-glycerol. Triacylglycerol + H2O <=> 1,2-Diacyl-sn-glycerol + Fatty acid (R02250, EC 3.1.1.3). Catalysed by triacylglycerol lipase: AORI_0833.
CDP-diacylglycerol <=> Phosphatidylserine. CDP-diacylglycerol + L-Serine <=> CMP + Phosphatidylserine (R01800, EC 2.7.8.8). Catalysed by CDP-diacylglycerol---serine O-phosphatidyltransferase: pssA (AORI_7346).
Phosphatidylserine <=> Phosphatidylethanolamine. Phosphatidylserine <=> Phosphatidylethanolamine + CO2 (R02055, EC 4.1.1.65). Catalysed by phosphatidylserine decarboxylase: psd (AORI_7345).
Phosphatidate <=> CDP-diacylglycerol. CTP + Phosphatidate <=> Diphosphate + CDP-diacylglycerol (R01799, EC 2.7.7.41). Catalysed by phosphatidate cytidylyltransferase: cdsA (AORI_5902).
Phosphatidate <=> 1-Acyl-sn-glycerol 3-phosphate. Phosphatidate + CoA <=> 1-Acyl-sn-glycerol 3-phosphate + Acyl-CoA (R02241, EC 2.3.1.51). Catalysed by 1-acyl-sn-glycerol-3-phosphate acyltransferase: plsC (AORI_1031), plsC (AORI_2420), plsC (AORI_5019).
Phosphatidylcholine <=> 1,2-Diacyl-sn-glycerol. Phosphatidylcholine + H2O <=> 1,2-Diacyl-sn-glycerol + Choline phosphate (R01312, EC 3.1.4.3). Catalysed by phospholipase C: plcC (AORI_1438), plcC (AORI_2698).
1,2-Diacyl-sn-glycerol <=> Phosphatidate. ATP + 1,2-Diacyl-sn-glycerol <=> ADP + Phosphatidate (R02240, EC 2.7.1.107). Catalysed by diacylglycerol kinase (ATP): AORI_3843.
Links Triacylglycerol and 1,2-Diacyl-sn-glycerol. Triacylglycerol + CoA <=> 1,2-Diacyl-sn-glycerol + Acyl-CoA (R02251, EC 2.3.1.20). Catalysed by wax synthase / diacylglycerol O-acyltransferase: AORI_2469, AORI_5492, AORI_5619, AORI_6694, AORI_6796; diacylglycerol O-acyltransferase / trehalose O-mycolyltransferase / mycolyltransferase Ag85: AORI_4816.
Phosphatidylethanolamine <=> 1,2-Diacyl-sn-glycerol. Phosphatidylethanolamine + H2O <=> 1,2-Diacyl-sn-glycerol + Ethanolamine phosphate (R02052, EC 3.1.4.3). Catalysed by phospholipase C: plcC.
Phosphatidylethanolamine <=> Phosphatidyl-N-methylethanolamine. S-Adenosyl-L-methionine + Phosphatidylethanolamine <=> S-Adenosyl-L-homocysteine + Phosphatidyl-N-methylethanolamine (R02056, EC 2.1.1.17). Catalysed by phosphatidylethanolamine/phosphatidyl-N-methylethanolamine N-methyltransferase: AORI_7014.
